One subsystem of Escherichia coli K12 SEED model (ModelSEED/ProjectNotebooks), a genome-scale metabolic model of Escherichia coli K-12: 8 reactions and 8 genes.
The model file names no subsystems; reactions are grouped by the subsystem or pathway that their identifiers have in BiGG, VMH, KEGG or MetaCyc, so a group may be only a fragment of its pathway.

reaction | equation | compartment | EC | gene rule | PMID
2,3,4,5-Tetrahydrodipicolinate:NADP+ oxidoreductase | NADPH + H+ + Dihydrodipicolinate -> NADP + tetrahydrodipicolinate | cytosol | 1.3.1.26 | peg.31 | -
Succinyl-CoA:2,3,4,5-tetrahydropyridine-2,6-dicarboxylate | H2O + Succinyl-CoA + tetrahydrodipicolinate -> CoA + N-Succinyl-L-2-amino-6-oxopimelate | cytosol | 2.3.1.117 | peg.166 | -
N-Succinyl-L-2,6-diaminoheptanedioate:2-ocoglytarate | 2-Oxoglutarate + N-Succinyl-L-2,6-diaminopimelate <-> L-Glutamate + N-Succinyl-L-2-amino-6-oxopimelate | cytosol | 2.6.1.17 | peg.3294 | -
N-Succinyl-LL-2,6-diaminoheptanedioate amidohydrolase | H2O + N-Succinyl-L-2,6-diaminopimelate -> Succinate + LL-2,6-Diaminopimelate | cytosol | 3.5.1.18 | peg.2440 | -
LL-2,6-Diaminoheptanedioate 2-epimerase | LL-2,6-Diaminopimelate <-> meso-2,6-Diaminopimelate | cytosol | 5.1.1.7 | peg.3735 | -
meso-2,6-Diaminoheptanedioate carboxy-lyase | H+ + meso-2,6-Diaminopimelate -> CO2 + L-Lysine | cytosol | 4.1.1.20 | peg.2791 | -
UDP-N-acetylmuramoyl-L-alanyl-D-glutamate:meso-2,6- | ATP + meso-2,6-Diaminopimelate + UDP-N-acetylmuramoyl-L-alanyl-D-glutamate -> ADP + Phosphate + H+ + UDP-N-acetylmuramoyl-L-alanyl-D-gamma-glutamyl-meso-2-6-diaminopimelate | cytosol | 6.3.2.13 | peg.86 | -
UDP-N-acetylmuramoyl-L-alanyl-D-glutamyl-meso-2,6- | ATP + Ala-Ala + UDP-N-acetylmuramoyl-L-alanyl-D-gamma-glutamyl-meso-2-6-diaminopimelate -> ADP + Phosphate + H+ + UDP-N-acetylmuramoyl-L-alanyl-D-glutamyl-6-carboxy-L-lysyl-D-alanyl- D-alanine | cytosol | 6.3.2.10 | peg.87 | -

Genes: peg.2791, peg.3735, peg.31, peg.2440, peg.3294, peg.166, peg.86, peg.87

Subsystem: Lysine biosynthesis